# Sulfur Metabolism (Ethanesulfonate) (SMP0421033)

Organism: Helicobacter pylori Shi470
Category: Metabolite Pathway / Metabolic
Propagated by homology from SMP0000942

## Description
The sulfur metabolism pathway starts in three possible ways. The first is the uptake of sulfate through an active transport reaction via a sulfate transport system containing an ATP-binding protein which hydrolyses ATP. Sulfate is converted by the sulfate adenylyltransferase enzymatic complex to adenosine phosphosulfate through the addition of adenine from a molecule of ATP, along with one phosphate group. Adenosine phosphosulfate is further converted to phoaphoadenosine phosphosulfate through an ATP hydrolysis and dehydrogenation reaction by the adenylyl-sulfate kinase. Phoaphoadenosine phosphosulfate is finally dehydrogenated and converted to sulfite by phosphoadenosine phosphosulfate reductase. This reaction requires magnesium, and adenosine 3',5'-diphosphate is the bi-product. A thioredoxin is also oxidized. Sulfite can also be produced from the dehydrogenation of cyanide along with the conversion of thiosulfate to thiocyanate by the thiosulfate sulfurtransferase enzymatic complex. Sulfite next undergoes a series of reactions that lead to the production of pyruvic acid, which is a precursor for pathways such as gluconeogenesis. The first reaction in this series is the conversion of sulfite to hydrogen sulfide through hygrogenation and the deoxygenation of sulfite to form a water molecule. The reaction is catalyzed by the sulfite reductase [NADPH] flavoprotein alpha and beta components. Siroheme, 4Fe-4S, flavin mononucleotide, and FAD function as cofactors or prosthetic groups. Hydrogen sulfide next undergoes dehydrogenation in a reversible reaction to form L-Cysteine and acetic acid, via the cysteine synthase complex and the coenzyme pyridoxal 5'-phosphate. L-Cysteine is dehydrogenated and converted to 2-aminoacrylic acid (a bronsted acid) and hydrogen sulfide(which may be reused) by a larger enzymatic complex composed of cysteine synthase A/B, protein malY, cystathionine-β-lyase, and tryptophanase, along with the coenzyme pyridoxal 5'-phosphate. 2-aminoacrylic acid isomerizes to 2-iminopropanoate, which along with a water molecule and a hydrogen ion is lastly converted to pyruvic acid and ammonium in a spontaneous fashion. The second possible initial starting point for sulfur metabolism is the import of taurine(an alternate sulfur source) into the cytoplasm via the taurine ABC transporter complex. Taurine, oxoglutaric acid, and oxygen are converted to sulfite by the alpha-ketoglutarate-dependent taurine dioxygenase. Carbon dioxide, succinic acid, and aminoacetaldehyde are bi-products of this reaction. Sulfite next enters pyruvic acid synthesis as already described. The third variant of sulfur metabolism starts with the import of an alkyl sulfate, in this case 1-butanesulfonate, into the cytoplasm via an aliphatic sulfonate ABC transporter complex which hydrolyses ATP. 1-butanesulfonate is dehydrogenated and along with oxygen is converted to sulfite and betaine aldehyde by the FMNH2-dependent alkanesulfonate monooxygenase enzyme. Water and flavin mononucleotide(which is used in a subsequent reaction as a prosthetic group) are also produced. Sulfite is next converted to pyruvic acid by the process already described.